# Novobiocin biosynthesis - Mycolicibacterium gilvum Spyr1
KEGG pathway msp00401
Organism: Mycolicibacterium gilvum Spyr1 (Prokaryotes > Bacteria > Actinomycetota > Mycolicibacterium)
Genes are placed on KEGG's reference pathway by orthology. The organism may not use every step.
Class: Metabolism > Biosynthesis of other secondary metabolites

[Reactions]
* L-Tyrosine <=> 3-(4-Hydroxyphenyl)pyruvate. L-Tyrosine + 2-Oxoglutarate <=> 3-(4-Hydroxyphenyl)pyruvate + L-Glutamate (R00734, EC 2.6.1.9). Catalysed by histidinol-phosphate aminotransferase: Mspyr1_49890, Mspyr1_29550.
* Prephenate => 3-(4-Hydroxyphenyl)pyruvate. Prephenate + NAD+ <=> 3-(4-Hydroxyphenyl)pyruvate + CO2 + NADH + H+ (R01728, EC 1.3.1.12). Catalysed by prephenate dehydrogenase: Mspyr1_49700.
